Fatty acid synthesis in Porphyromonas uenonis DSM 23387
Subsystem of AGORA 1.03 Porphyromonas uenonis DSM 23387, a genome-scale metabolic model of Porphyromonas uenonis DSM 23387. It holds 109 reactions and 8 genes.

1. 3-hydroxyacyl-CoA dehydratase (3-hydroxyisobutyryl-CoA) (ECOAH12), EC 4.2.1.17
   2-Methylprop-2-enoyl-CoA + Water -> (S)-3-Hydroxyisobutyryl-CoA  (cytosol)
   Genes: g.242244.CDS.71

2. 3-hydroxyacyl-CoA ((R)-3-hydroxybutanoyl-CoA) (ECOAH1R)
   (R)-3-hydroxybutanoyl-CoA(4-) <-> crotonoyl-CoA(4-) + Water  (cytosol)

3. 3-hydroxyacyl-CoA dehydratase (3-hydroxybutanoyl-CoA) (ECOAH1), EC 4.2.1.150, 4.2.1.17, 4.2.1.55
   (S)-3-hydroxybutanoyl-CoA(4-) <-> crotonoyl-CoA(4-) + Water  (cytosol)
   Genes: g.242244.CDS.71

4. 2-Methylprop-2-enoyl-CoA (2-Methylbut-2-enoyl-CoA) (ECOAH9)
   2-methylcrotonoyl-CoA(4-) + Water <-> (2S,3S)-3-hydroxy-2-methylbutanoyl-CoA(4-)  (cytosol)
   Genes: g.242244.CDS.71

5. 3-hydroxyacyl-CoA dehydrogenase (2-Methylacetoacetyl-CoA) (HACD9), EC 1.1.1.178, 1.1.1.35
   (2S,3S)-3-hydroxy-2-methylbutanoyl-CoA(4-) + Nicotinamide adenine dinucleotide <-> 2-methylacetoacetyl-CoA(4-) + proton + Nicotinamide adenine dinucleotide - reduced  (cytosol)
   Genes: (unknown gene and g.242244.CDS.1275) or g.242244.CDS.1275

6. fatty-acid--CoA ligase (tetradecanoate) (FACOAL140)
   ATP + Coenzyme A + tetradecanoate (n-C14:0) <-> AMP + Diphosphate + Tetradecanoyl-CoA (n-C14:0CoA)  (cytosol)
   Genes: g.242244.CDS.1119 or g.242244.CDS.586 or g.242244.CDS.1476

7. fatty-acid--CoA ligase (hexadecanoate) (FACOAL160), EC 6.2.1.3
   ATP + Coenzyme A + Hexadecanoate (n-C16:0) <-> AMP + Palmitoyl-CoA (n-C16:0CoA) + Diphosphate  (cytosol)
   Genes: g.242244.CDS.1119 or g.242244.CDS.586 or g.242244.CDS.1476

8. Fatty-Acid- Coenzyme A Ligase (Hexadecenoate) (FACOAL161)
   ATP + Coenzyme A + Hexadecenoate (n-C16:1) <-> AMP + Hexadecenoyl-CoA (n-C16:1CoA) + Diphosphate  (cytosol)
   Genes: g.242244.CDS.586 or g.242244.CDS.1119 or g.242244.CDS.1476

9. fatty-acid--CoA ligase (octadecanoate) (FACOAL180), EC 6.2.1.3
   ATP + Coenzyme A + octadecanoate (n-C18:0) <-> AMP + Diphosphate + Stearoyl-CoA (n-C18:0CoA)  (cytosol)
   Genes: g.242244.CDS.1476 or g.242244.CDS.1119 or g.242244.CDS.586

10. fatty-acid--CoA ligase (octadecenoate) (FACOAL181)
   ATP + Coenzyme A + octadecenoate (n-C18:1) <-> AMP + Octadecenoyl-CoA (n-C18:1CoA) + Diphosphate  (cytosol)
   Genes: g.242244.CDS.1476 or g.242244.CDS.586 or g.242244.CDS.1119

11. fatty-acid--CoA ligase (ANTEISO15) (FACOALAI15)
   ATP + Coenzyme A + Fatty acid (Anteiso-C15:0) <-> fa4coa,Anteiso-C15:0 CoA Anteisopentadecanoyl-CoA + AMP + Diphosphate  (cytosol)
   Genes: g.242244.CDS.1119 or g.242244.CDS.586 or g.242244.CDS.1476

12. fatty-acid--CoA ligase (ANTEISO17) (FACOALAI17)
   ATP + Coenzyme A + Fatty acid (Anteiso-C17:0) <-> fa12coa,Anteiso-C17:0 CoA Anteisoheptadecanoyl-CoA + AMP + Diphosphate  (cytosol)
   Genes: g.242244.CDS.1476 or g.242244.CDS.1119 or g.242244.CDS.586

13. fatty-acid--CoA ligase (ISO14) (FACOALI14)
   ATP + Coenzyme A + Fatty acid (Iso-C14:0) <-> AMP + fa1coa,Iso-C14:0 CoA Isotetradecanoyl-CoA + Diphosphate  (cytosol)
   Genes: g.242244.CDS.1119 or g.242244.CDS.586 or g.242244.CDS.1476

14. fatty-acid--CoA ligase (ISO15) (FACOALI15)
   ATP + Coenzyme A + Fatty acid (Iso-C15:0) <-> AMP + fa3coa,Iso-C15:0 CoA Isopentadecanoyl-CoA + Diphosphate  (cytosol)
   Genes: g.242244.CDS.1119 or g.242244.CDS.586 or g.242244.CDS.1476

15. fatty-acid--CoA ligase (ISO16) (FACOALI16)
   ATP + Coenzyme A + Fatty acid (iso-C16:0) <-> AMP + fa6coa,Iso-C16:0 CoA Isohexadecanoyl-CoA + Diphosphate  (cytosol)
   Genes: g.242244.CDS.1119 or g.242244.CDS.586 or g.242244.CDS.1476

16. fatty-acid--CoA ligase (ISO17) (FACOALI17)
   ATP + Coenzyme A + Fatty acid (Iso-C17:0) <-> AMP + fa11coa, Iso-C17:0 CoA Isoheptadecanoyl-CoA + Diphosphate  (cytosol)
   Genes: g.242244.CDS.1119 or g.242244.CDS.586 or g.242244.CDS.1476

17. 3-hydroxyacyl-CoA dehydrogenase (acetoacetyl-CoA) (HACD1), EC 1.1.1.35
   Acetoacetyl-CoA + proton + Nicotinamide adenine dinucleotide - reduced <-> (S)-3-hydroxybutanoyl-CoA(4-) + Nicotinamide adenine dinucleotide  (cytosol)
   Genes: (unknown gene and g.242244.CDS.1275) or g.242244.CDS.1275

18. 3-hydroxyacyl-CoA dehydrogenase (3-oxohexanoyl-CoA) (HACD2), EC 1.1.1.211, 1.1.1.35
   3-Oxohexanoyl-CoA + proton + Nicotinamide adenine dinucleotide - reduced <-> (S)-3-Hydroxyhexanoyl-CoA + Nicotinamide adenine dinucleotide  (cytosol)
   Genes: (unknown gene and g.242244.CDS.1275) or g.242244.CDS.1275

19. 3-hydroxyacyl-CoA dehydrogenase (3-oxooctanoyl-CoA) (HACD3), EC 1.1.1.211, 1.1.1.35
   3-Oxooctanoyl-CoA + proton + Nicotinamide adenine dinucleotide - reduced <-> (S)-3-Hydroxyoctanoyl-CoA + Nicotinamide adenine dinucleotide  (cytosol)
   Genes: (g.242244.CDS.1275 and unknown gene) or g.242244.CDS.1275

20. 3-hydroxyacyl-CoA dehydratase (3-hydroxyoctanoyl-CoA) (ECOAH3), EC 4.2.1.17, 4.2.1.74
   (S)-3-Hydroxyoctanoyl-CoA <-> Water + trans-Oct-2-enoyl-CoA  (cytosol)
   Genes: g.242244.CDS.71

21. 3-hydroxyacyl-CoA dehydrogenase (3-oxodecanoyl-CoA) (HACD4), EC 1.1.1.211, 1.1.1.35
   3-Oxodecanoyl-CoA + proton + Nicotinamide adenine dinucleotide - reduced <-> (S)-3-Hydroxydecanoyl-CoA + Nicotinamide adenine dinucleotide  (cytosol)
   Genes: (g.242244.CDS.1275 and unknown gene) or g.242244.CDS.1275

22. 3-hydroxyacyl-CoA dehydratase (3-hydroxydecanoyl-CoA) (ECOAH4), EC 4.2.1.17, 4.2.1.74
   (S)-3-Hydroxydecanoyl-CoA <-> trans-Dec-2-enoyl-CoA + Water  (cytosol)
   Genes: g.242244.CDS.71

23. 3-hydroxyacyl-CoA dehydrogenase (3-oxododecanoyl-CoA) (HACD5), EC 1.1.1.211, 1.1.1.35
   3-Oxododecanoyl-CoA + proton + Nicotinamide adenine dinucleotide - reduced <-> (S)-3-Hydroxydodecanoyl-CoA + Nicotinamide adenine dinucleotide  (cytosol)
   Genes: (unknown gene and g.242244.CDS.1275) or g.242244.CDS.1275

24. 3-hydroxyacyl-CoA dehydratase (3-hydroxydodecanoyl-CoA) (ECOAH5), EC 4.2.1.17, 4.2.1.74
   (S)-3-Hydroxydodecanoyl-CoA <-> trans-Dodec-2-enoyl-CoA + Water  (cytosol)
   Genes: g.242244.CDS.71

25. 3-hydroxyacyl-CoA dehydrogenase (3-oxotetradecanoyl-CoA) (HACD6), EC 1.1.1.211, 1.1.1.35
   3-Oxotetradecanoyl-CoA + proton + Nicotinamide adenine dinucleotide - reduced <-> (S)-3-Hydroxytetradecanoyl-CoA + Nicotinamide adenine dinucleotide  (cytosol)
   Genes: (g.242244.CDS.1275 and unknown gene) or g.242244.CDS.1275

26. 3-hydroxyacyl-CoA dehydratase (3-hydroxytetradecanoyl-CoA) (ECOAH6), EC 4.2.1.17, 4.2.1.74
   (S)-3-Hydroxytetradecanoyl-CoA <-> Water + trans-Tetradec-2-enoyl-CoA  (cytosol)
   Genes: g.242244.CDS.71

27. 3-hydroxyacyl-CoA dehydrogenase (3-oxohexadecanoyl-CoA) (HACD7), EC 1.1.1.211, 1.1.1.35
   3-oxopalmitoyl-CoA(4-) + proton + Nicotinamide adenine dinucleotide - reduced <-> (S)-3-Hydroxyhexadecanoyl-CoA + Nicotinamide adenine dinucleotide  (cytosol)
   Genes: (g.242244.CDS.1275 and unknown gene) or g.242244.CDS.1275

28. 3-hydroxyacyl-CoA dehydratase (3-hydroxyhexadecanoyl-CoA) (ECOAH7), EC 4.2.1.17, 4.2.1.74
   (S)-3-Hydroxyhexadecanoyl-CoA <-> Water + trans-Hexadec-2-enoyl-CoA  (cytosol)
   Genes: g.242244.CDS.71

29. 3-hydroxyadipyl-CoA dehydrogenase (NADH) (HADPCOADH3), EC 1.1.1.157, 1.1.1.35
   (3S)-3-Hydroxyadipyl-CoA + Nicotinamide adenine dinucleotide -> proton + Nicotinamide adenine dinucleotide - reduced + 3-Oxoadipyl-CoA  (cytosol)
   Genes: (unknown gene and g.242244.CDS.1275) or g.242244.CDS.1275

30. 10-methyl-3-hydroxy-dodecanoyl-ACP hydro-lyase (3HAD10M12)
   10-methyl-3-hydroxy-dodecanoyl-ACP -> 10-methyl-trans-dodec-2-enoyl-ACP + Water  (cytosol)
   Genes: unknown gene

31. 10mtddec2eACP[c][e]:nad[c]P+ oxidoreductase (A-specific) (EAR10M12)
   10-methyl-trans-dodec-2-enoyl-ACP + proton + Nicotinamide adenine dinucleotide phosphate - reduced -> 10-methyl-dodecanoyl-ACP + Nicotinamide adenine dinucleotide phosphate  (cytosol)
   Genes: unknown gene

32. 10-methyl-dodecanoyl-ACPmalonyl-[acyl-carrier-protein] C-acyltransferase (decarboxylating) (3OAS10M12)
   10-methyl-dodecanoyl-ACP + proton + Malonyl-[acyl-carrier protein] -> 12-methyl-3-oxo-tetra-decanoyl-ACP + acyl carrier protein + carbon dioxide  (cytosol)
   Genes: g.242244.CDS.411 and g.242244.CDS.602

33. 12-methyl-3-oxo-tetra-decanoyl-ACPNADP+ oxidoreductase (3OAR12M14)
   12-methyl-3-oxo-tetra-decanoyl-ACP + proton + Nicotinamide adenine dinucleotide phosphate - reduced <-> 12-methyl-3-hydroxy-tetra-decanoyl-ACP + Nicotinamide adenine dinucleotide phosphate  (cytosol)
   Genes: g.242244.CDS.658

34. 12-methyl-3-hydroxy-tetra-decanoyl-ACP hydro-lyase (3HAD12M14)
   12-methyl-3-hydroxy-tetra-decanoyl-ACP -> 12-methyl-trans-tetra-dec-2-enoyl-ACP + Water  (cytosol)
   Genes: unknown gene

35. 12-methyl-trans-tetra-dec-2-enoyl-ACPNAD+ oxidoreductase (A-specific) (EAR12M14x)
   12-methyl-trans-tetra-dec-2-enoyl-ACP + proton + Nicotinamide adenine dinucleotide - reduced -> 12-methyl-tetra-decanoyl-ACP + Nicotinamide adenine dinucleotide  (cytosol)
   Genes: unknown gene

36. 12-methyl-tetra-decanoyl-ACPmalonyl-[acyl-carrier-protein] C-acyltransferase (decarboxylating) (3OAS12M14)
   12-methyl-tetra-decanoyl-ACP + proton + Malonyl-[acyl-carrier protein] -> 14-methyl-3-oxo-hexa-decanoyl-ACP + acyl carrier protein + carbon dioxide  (cytosol)
   Genes: g.242244.CDS.411 and g.242244.CDS.602

37. 14-methyl-3-oxo-hexa-decanoyl-ACPNADP+ oxidoreductase (3OAR14M16)
   14-methyl-3-oxo-hexa-decanoyl-ACP + proton + Nicotinamide adenine dinucleotide phosphate - reduced <-> 14-methyl-3-hydroxy-hexa-decanoyl-ACP + Nicotinamide adenine dinucleotide phosphate  (cytosol)
   Genes: g.242244.CDS.658

38. 14-methyl-3-hydroxy-hexa-decanoyl-ACP hydro-lyase (3HAD14M16)
   14-methyl-3-hydroxy-hexa-decanoyl-ACP -> 14-methyl-trans-hexa-dec-2-enoyl-ACP + Water  (cytosol)
   Genes: unknown gene

39. 14mtpalm2eACP[c][e]:nad[c]P+ oxidoreductase (A-specific) (EAR14M16)
   14-methyl-trans-hexa-dec-2-enoyl-ACP + proton + Nicotinamide adenine dinucleotide phosphate - reduced -> 14-methyl-hexa-decanoyl-ACP + Nicotinamide adenine dinucleotide phosphate  (cytosol)
   Genes: unknown gene

40. acyl-[acyl-carrier-protein] synthetase  (n-C18:0) (AACPS6), EC 6.2.1.20
   acyl carrier protein + ATP + octadecanoate (n-C18:0) -> AMP + Octadecanoyl-ACP (n-C18:0ACP) + Diphosphate  (cytosol)

41. acyl-[acyl-carrier-protein] synthetase  (n-C12:0) (AACPS7), EC 6.2.1.
   acyl carrier protein + ATP + laurate -> AMP + Dodecanoyl-ACP (n-C12:0ACP) + Diphosphate  (cytosol)

42. 3-oxoacyl-[acyl-carrier-protein] synthase (n-C14:0) (3OAS140), EC 2.3.1.86
   Dodecanoyl-ACP (n-C12:0ACP) + proton + Malonyl-[acyl-carrier protein] -> 3-Oxotetradecanoyl-[acyl-carrier protein] + acyl carrier protein + carbon dioxide  (cytosol)
   Genes: g.242244.CDS.602 and g.242244.CDS.411

43. 3-oxoacyl-[acyl-carrier-protein] reductase (n-C14:0) (3OAR140), EC 1.1.1.100, 2.3.1.-, 2.3.1.85
   3-Oxotetradecanoyl-[acyl-carrier protein] + proton + Nicotinamide adenine dinucleotide phosphate - reduced <-> (R)-3-Hydroxytetradecanoyl-[acyl-carrier protein] + Nicotinamide adenine dinucleotide phosphate  (cytosol)
   Genes: g.242244.CDS.658

44. Fatty-acyl-ACP synthase (n-C14:0ACP), reversed (FAS140ACPrev)
   acyl carrier protein + carbon dioxide + Water + Myristoyl-ACP (n-C14:0ACP) + 2 Nicotinamide adenine dinucleotide phosphate -> Dodecanoyl-ACP (n-C12:0ACP) + 3 proton + Malonyl-[acyl-carrier protein] + 2 Nicotinamide adenine dinucleotide phosphate - reduced  (cytosol)
   Genes: unknown gene

45. 3-oxoacyl-[acyl-carrier-protein] synthase (n-C10:0) (3OAS100), EC 2.3.1.86
   proton + Malonyl-[acyl-carrier protein] + Octanoyl-ACP (n-C8:0ACP) -> 3-Oxodecanoyl-[acyl-carrier protein] + acyl carrier protein + carbon dioxide  (cytosol)
   Genes: g.242244.CDS.602 and g.242244.CDS.411

46. 3-oxoacyl-[acyl-carrier-protein] reductase (n-C10:0) (3OAR100), EC 1.1.1.100, 2.3.1.-, 2.3.1.85
   3-Oxodecanoyl-[acyl-carrier protein] + proton + Nicotinamide adenine dinucleotide phosphate - reduced <-> (R)-3-Hydroxydecanoyl-[acyl-carrier protein] + Nicotinamide adenine dinucleotide phosphate  (cytosol)
   Genes: g.242244.CDS.658

47. 10-methyl-undecanoyl-ACPmalonyl-[acyl-carrier-protein] C-acyltransferase (decarboxylating) (3OAS10M11)
   10-methyl-undecanoyl-ACP + proton + Malonyl-[acyl-carrier protein] -> 12-methyl-3-oxo-tridecanoyl-ACP + acyl carrier protein + carbon dioxide  (cytosol)
   Genes: g.242244.CDS.602 and g.242244.CDS.411

48. 12-methyl-3-oxo-tridecanoyl-ACPNADP+ oxidoreductase (3OAR12M13)
   12-methyl-3-oxo-tridecanoyl-ACP + proton + Nicotinamide adenine dinucleotide phosphate - reduced <-> 12-methyl-3-hydroxy-tridecanoyl-ACP + Nicotinamide adenine dinucleotide phosphate  (cytosol)
   Genes: g.242244.CDS.658

49. 11-methyl-dodecanoyl-ACPmalonyl-[acyl-carrier-protein] C-acyltransferase (decarboxylating) (3OAS11M12)
   11-methyl-dodecanoyl-ACP + proton + Malonyl-[acyl-carrier protein] -> 13-methyl-3-oxo-tetra-decanoyl-ACP + acyl carrier protein + carbon dioxide  (cytosol)
   Genes: g.242244.CDS.602 and g.242244.CDS.411

50. 13-methyl-3-oxo-tetra-decanoyl-ACPNADP+ oxidoreductase (3OAR13M14)
   13-methyl-3-oxo-tetra-decanoyl-ACP + proton + Nicotinamide adenine dinucleotide phosphate - reduced <-> 13-methyl-3-hydroxy-tetra-decanoyl-ACP + Nicotinamide adenine dinucleotide phosphate  (cytosol)
   Genes: g.242244.CDS.658

51. 13-methyl-3-hydroxy-tetra-decanoyl-ACP hydro-lyase (3HAD13M14)
   13-methyl-3-hydroxy-tetra-decanoyl-ACP -> 13-methyl-trans-tetra-dec-2-enoyl-ACP + Water  (cytosol)
   Genes: unknown gene

52. 13-methyl-trans-tetra-dec-2-enoyl-ACPNAD+ oxidoreductase (A-specific) (EAR13M14x)
   13-methyl-trans-tetra-dec-2-enoyl-ACP + proton + Nicotinamide adenine dinucleotide - reduced -> 13-methyl-tetra-decanoyl-ACP + Nicotinamide adenine dinucleotide  (cytosol)
   Genes: unknown gene

53. 13-methyl-tetra-decanoyl-ACPmalonyl-[acyl-carrier-protein] C-acyltransferase (decarboxylating) (3OAS13M14)
   13-methyl-tetra-decanoyl-ACP + proton + Malonyl-[acyl-carrier protein] -> 15-methyl-3-oxo-hexa-decanoyl-ACP + acyl carrier protein + carbon dioxide  (cytosol)
   Genes: g.242244.CDS.411 and g.242244.CDS.602

54. 15-methyl-3-oxo-hexa-decanoyl-ACPNADP+ oxidoreductase (3OAR15M16)
   15-methyl-3-oxo-hexa-decanoyl-ACP + proton + Nicotinamide adenine dinucleotide phosphate - reduced <-> 15-methyl-3-hydroxy-hexa-decanoyl-ACP + Nicotinamide adenine dinucleotide phosphate  (cytosol)
   Genes: g.242244.CDS.658

55. 15-methyl-3-hydroxy-hexa-decanoyl-ACP hydro-lyase (3HAD15M16)
   15-methyl-3-hydroxy-hexa-decanoyl-ACP -> 15-methyl-trans-hexa-dec-2-enoyl-ACP + Water  (cytosol)
   Genes: unknown gene

56. 15mtpalm2eACP[c][e]:nad[c]P+ oxidoreductase (A-specific) (EAR15M16)
   15-methyl-trans-hexa-dec-2-enoyl-ACP + proton + Nicotinamide adenine dinucleotide phosphate - reduced -> 15-methyl-hexa-decanoyl-ACP + Nicotinamide adenine dinucleotide phosphate  (cytosol)
   Genes: unknown gene

57. 3-oxoacyl-[acyl-carrier-protein] synthase (n-C12:0) (3OAS120), EC 2.3.1.86
   Decanoyl-ACP (n-C10:0ACP) + proton + Malonyl-[acyl-carrier protein] -> 3-Oxododecanoyl-[acyl-carrier protein] + acyl carrier protein + carbon dioxide  (cytosol)
   Genes: g.242244.CDS.602 and g.242244.CDS.411

58. 3-oxoacyl-[acyl-carrier-protein] reductase (n-C12:0) (3OAR120), EC 1.1.1.100, 2.3.1.-, 2.3.1.85
   3-Oxododecanoyl-[acyl-carrier protein] + proton + Nicotinamide adenine dinucleotide phosphate - reduced <-> (R)-3-Hydroxydodecanoyl-[acyl-carrier protein] + Nicotinamide adenine dinucleotide phosphate  (cytosol)
   Genes: g.242244.CDS.658

59. 12-methyl-tridecanoyl-ACPmalonyl-[acyl-carrier-protein] C-acyltransferase (decarboxylating) (3OAS12M13)
   12-methyl-tridecanoyl-ACP + proton + Malonyl-[acyl-carrier protein] -> 14-methyl-3-oxo-pentadecanoyl-ACP + acyl carrier protein + carbon dioxide  (cytosol)
   Genes: g.242244.CDS.602 and g.242244.CDS.411

60. 14-methyl-3-oxo-pentadecanoyl-ACPNADP+ oxidoreductase (3OAR14M15)
   14-methyl-3-oxo-pentadecanoyl-ACP + proton + Nicotinamide adenine dinucleotide phosphate - reduced <-> 14-methyl-3-hydroxy-pentadecanoyl-ACP + Nicotinamide adenine dinucleotide phosphate  (cytosol)
   Genes: g.242244.CDS.658

61. 3-oxoacyl-[acyl-carrier-protein] synthase (n-C16:0) (3OAS160), EC 2.3.1.86
   proton + Malonyl-[acyl-carrier protein] + Myristoyl-ACP (n-C14:0ACP) -> 3-Oxohexadecanoyl-[acyl-carrier protein] + acyl carrier protein + carbon dioxide  (cytosol)
   Genes: g.242244.CDS.602 and g.242244.CDS.411

62. 3-oxoacyl-[acyl-carrier-protein] reductase (n-C16:0) (3OAR160), EC 1.1.1.100, 2.3.1.-, 2.3.1.85
   3-Oxohexadecanoyl-[acyl-carrier protein] + proton + Nicotinamide adenine dinucleotide phosphate - reduced <-> R-3-hydroxypalmitoyl-[acyl-carrier protein] + Nicotinamide adenine dinucleotide phosphate  (cytosol)
   Genes: g.242244.CDS.658

63. 3-oxoacyl-[acyl-carrier-protein] synthase (n-C18:0) (3OAS180), EC 2.3.1.41
   proton + Malonyl-[acyl-carrier protein] + Palmitoyl-ACP (n-C16:0ACP) -> 3-Oxooctadecanoyl-[acyl-carrier protein] + acyl carrier protein + carbon dioxide  (cytosol)
   Genes: g.242244.CDS.411 and g.242244.CDS.602

64. 3-oxoacyl-[acyl-carrier-protein] reductase (n-C18:0) (3OAR180), EC 1.1.1.100
   3-Oxooctadecanoyl-[acyl-carrier protein] + proton + Nicotinamide adenine dinucleotide phosphate - reduced <-> (R)-3-Hydroxyoctadecanoyl-[acyl-carrier protein] + Nicotinamide adenine dinucleotide phosphate  (cytosol)
   Genes: g.242244.CDS.658

65. 2-methylpropionyl-ACPmalonyl-[acyl-carrier-protein] C-acyltransferase (decarboxylating) (3OAS2M3)
   2-methylpropionyl-ACP,isobutyryl-ACP + proton + Malonyl-[acyl-carrier protein] -> 4-methyl-3-oxo-pentanoyl-ACP + acyl carrier protein + carbon dioxide  (cytosol)
   Genes: g.242244.CDS.602 and g.242244.CDS.411

66. 4-methyl-3-oxo-pentanoyl-ACPNADP+ oxidoreductase (3OAR4M5)
   4-methyl-3-oxo-pentanoyl-ACP + proton + Nicotinamide adenine dinucleotide phosphate - reduced <-> 4-methyl-3-hydroxy-pentanoyl-ACP + Nicotinamide adenine dinucleotide phosphate  (cytosol)
   Genes: g.242244.CDS.658

67. 3-methylbutanoyl-ACPmalonyl-[acyl-carrier-protein] C-acyltransferase (decarboxylating) (3OAS3M4)
   3-methylbutanoyl-ACP,isovaleryl-ACP + proton + Malonyl-[acyl-carrier protein] -> 5-methyl-3-oxo-hexanoyl-ACP + acyl carrier protein + carbon dioxide  (cytosol)
   Genes: g.242244.CDS.602 and g.242244.CDS.411

68. 5-methyl-3-oxo-hexanoyl-ACPNADP+ oxidoreductase (3OAR5M6)
   5-methyl-3-oxo-hexanoyl-ACP + proton + Nicotinamide adenine dinucleotide phosphate - reduced <-> 5-methyl-3-hydroxy-hexanoyl-ACP + Nicotinamide adenine dinucleotide phosphate  (cytosol)
   Genes: g.242244.CDS.658

69. 5-methyl-3-hydroxy-hexanoyl-ACP hydro-lyase (3HAD5M6)
   5-methyl-3-hydroxy-hexanoyl-ACP -> 5-methyl-trans-hex-2-enoyl-ACP + Water  (cytosol)
   Genes: unknown gene

70. 5mthex2eACP[c][e]:nad[c]P+ oxidoreductase (A-specific) (EAR5M6)
   5-methyl-trans-hex-2-enoyl-ACP + proton + Nicotinamide adenine dinucleotide phosphate - reduced -> 5-methyl-hexanoyl-ACP + Nicotinamide adenine dinucleotide phosphate  (cytosol)
   Genes: unknown gene

71. 5-methyl-hexanoyl-ACPmalonyl-[acyl-carrier-protein] C-acyltransferase (decarboxylating) (3OAS5M6)
   5-methyl-hexanoyl-ACP + proton + Malonyl-[acyl-carrier protein] -> 7-methyl-3-oxo-octanoyl-ACP + acyl carrier protein + carbon dioxide  (cytosol)
   Genes: g.242244.CDS.602 and g.242244.CDS.411

72. 7-methyl-3-oxo-octanoyl-ACPNADP+ oxidoreductase (3OAR7M8)
   7-methyl-3-oxo-octanoyl-ACP + proton + Nicotinamide adenine dinucleotide phosphate - reduced <-> 7-methyl-3-hydroxy-octanoyl-ACP + Nicotinamide adenine dinucleotide phosphate  (cytosol)
   Genes: g.242244.CDS.658

73. 7-methyl-3-hydroxy-octanoyl-ACP hydro-lyase (3HAD7M8)
   7-methyl-3-hydroxy-octanoyl-ACP -> 7-methyl-trans-oct-2-enoyl-ACP + Water  (cytosol)
   Genes: unknown gene

74. 7mtoct2eACP[c][e]:nad[c]P+ oxidoreductase (A-specific) (EAR7M8)
   7-methyl-trans-oct-2-enoyl-ACP + proton + Nicotinamide adenine dinucleotide phosphate - reduced -> 7-methyl-octanoyl-ACP + Nicotinamide adenine dinucleotide phosphate  (cytosol)
   Genes: unknown gene

75. 7-methyl-octanoyl-ACPmalonyl-[acyl-carrier-protein] C-acyltransferase (decarboxylating) (3OAS7M8)
   7-methyl-octanoyl-ACP + proton + Malonyl-[acyl-carrier protein] -> 9-methyl-3-oxo-decanoyl-ACP + acyl carrier protein + carbon dioxide  (cytosol)
   Genes: g.242244.CDS.602 and g.242244.CDS.411

76. 9-methyl-3-oxo-decanoyl-ACPNADP+ oxidoreductase (3OAR9M10)
   9-methyl-3-oxo-decanoyl-ACP + proton + Nicotinamide adenine dinucleotide phosphate - reduced <-> 9-methyl-3-hydroxy-decanoyl-ACP + Nicotinamide adenine dinucleotide phosphate  (cytosol)
   Genes: g.242244.CDS.658

77. 9-methyl-3-hydroxy-decanoyl-ACP hydro-lyase (3HAD9M10)
   9-methyl-3-hydroxy-decanoyl-ACP -> 9-methyl-trans-dec-2-enoyl-ACP + Water  (cytosol)
   Genes: unknown gene

78. 9-methyl-trans-dec-2-enoyl-ACPNAD+ oxidoreductase (A-specific) (EAR9M10x)
   9-methyl-trans-dec-2-enoyl-ACP + proton + Nicotinamide adenine dinucleotide - reduced -> 9-methyl-decanoyl-ACP + Nicotinamide adenine dinucleotide  (cytosol)
   Genes: unknown gene

79. 9-methyl-decanoyl-ACPmalonyl-[acyl-carrier-protein] C-acyltransferase (decarboxylating) (3OAS9M10)
   9-methyl-decanoyl-ACP + proton + Malonyl-[acyl-carrier protein] -> 11-methyl-3-oxo-dodecanoyl-ACP + acyl carrier protein + carbon dioxide  (cytosol)
   Genes: g.242244.CDS.411 and g.242244.CDS.602

80. 11-methyl-3-oxo-dodecanoyl-ACPNADP+ oxidoreductase (3OAR11M12)
   11-methyl-3-oxo-dodecanoyl-ACP + proton + Nicotinamide adenine dinucleotide phosphate - reduced <-> 11-methyl-3-hydroxy-dodecanoyl-ACP + Nicotinamide adenine dinucleotide phosphate  (cytosol)
   Genes: g.242244.CDS.658

81. 11-methyl-3-hydroxy-dodecanoyl-ACP hydro-lyase (3HAD11M12)
   11-methyl-3-hydroxy-dodecanoyl-ACP -> 11-methyl-trans-dodec-2-enoyl-ACP + Water  (cytosol)
   Genes: unknown gene

82. 11-methyl-trans-dodec-2-enoyl-ACPNAD+ oxidoreductase (A-specific) (EAR11M12x)
   11-methyl-trans-dodec-2-enoyl-ACP + proton + Nicotinamide adenine dinucleotide - reduced -> 11-methyl-dodecanoyl-ACP + Nicotinamide adenine dinucleotide  (cytosol)
   Genes: unknown gene

83. 4-methyl-3-oxo-hexanoyl-ACPmalonyl-[acyl-carrier-protein] C-acyltransferase (decarboxylating) (3OAS4M3O6)
   2-methylbutanoyl-ACP,2-methylbutyryl-ACP + proton + Malonyl-[acyl-carrier protein] -> 4-methyl-3-oxo-hexanoyl-ACP + acyl carrier protein + carbon dioxide  (cytosol)
   Genes: g.242244.CDS.411 and g.242244.CDS.602

84. 4-methyl-3-oxo-hexanoyl-ACPNADP+ oxidoreductase (3OAR4M6)
   4-methyl-3-oxo-hexanoyl-ACP + proton + Nicotinamide adenine dinucleotide phosphate - reduced <-> 4-methyl-3-hydroxy-hexanoyl-ACP + Nicotinamide adenine dinucleotide phosphate  (cytosol)
   Genes: g.242244.CDS.658

85. 4-methyl-3-hydroxy-hexanoyl-ACP hydro-lyase (3HAD4M6)
   4-methyl-3-hydroxy-hexanoyl-ACP -> 4-methyl-trans-hex-2-enoyl-ACP + Water  (cytosol)
   Genes: unknown gene

86. 4mthex2eACP[c][e]:nad[c]P+ oxidoreductase (A-specific) (EAR4M6)
   4-methyl-trans-hex-2-enoyl-ACP + proton + Nicotinamide adenine dinucleotide phosphate - reduced -> 4-methyl-hexanoyl-ACP + Nicotinamide adenine dinucleotide phosphate  (cytosol)
   Genes: unknown gene

87. 4-methyl-hexanoyl-ACPmalonyl-[acyl-carrier-protein] C-acyltransferase (decarboxylating) (3OAS4M6)
   4-methyl-hexanoyl-ACP + proton + Malonyl-[acyl-carrier protein] -> 6-methyl-3-oxo-octanoyl-ACP + acyl carrier protein + carbon dioxide  (cytosol)
   Genes: g.242244.CDS.602 and g.242244.CDS.411

88. 6-methyl-3-oxo-octanoyl-ACPNADP+ oxidoreductase (3OAR6M8)
   6-methyl-3-oxo-octanoyl-ACP + proton + Nicotinamide adenine dinucleotide phosphate - reduced <-> 6-methyl-3-hydroxy-octanoyl-ACP + Nicotinamide adenine dinucleotide phosphate  (cytosol)
   Genes: g.242244.CDS.658

89. 6-methyl-3-hydroxy-octanoyl-ACP hydro-lyase (3HAD6M8)
   6-methyl-3-hydroxy-octanoyl-ACP -> 6-methyl-trans-oct-2-enoyl-ACP + Water  (cytosol)
   Genes: unknown gene

90. 6-methyl-trans-oct-2-enoyl-ACPNAD+ oxidoreductase (A-specific) (EAR6M8x)
   6-methyl-trans-oct-2-enoyl-ACP + proton + Nicotinamide adenine dinucleotide - reduced -> 6-methyl-octanoyl-ACP + Nicotinamide adenine dinucleotide  (cytosol)
   Genes: unknown gene

91. 6-methyl-octanoyl-ACPmalonyl-[acyl-carrier-protein] C-acyltransferase (decarboxylating) (3OAS6M8)
   6-methyl-octanoyl-ACP + proton + Malonyl-[acyl-carrier protein] -> 8-methyl-3-oxo-decanoyl-ACP + acyl carrier protein + carbon dioxide  (cytosol)
   Genes: g.242244.CDS.602 and g.242244.CDS.411

92. 8-methyl-3-oxo-decanoyl-ACPNADP+ oxidoreductase (3OAR8M10)
   8-methyl-3-oxo-decanoyl-ACP + proton + Nicotinamide adenine dinucleotide phosphate - reduced <-> 8-methyl-3-hydroxy-decanoyl-ACP + Nicotinamide adenine dinucleotide phosphate  (cytosol)
   Genes: g.242244.CDS.658

93. 8-methyl-3-hydroxy-decanoyl-ACP hydro-lyase (3HAD8M10)
   8-methyl-3-hydroxy-decanoyl-ACP -> 8-methyl-trans-dec-2-enoyl-ACP + Water  (cytosol)
   Genes: unknown gene

94. 8-methyl-trans-dec-2-enoyl-ACPNAD+ oxidoreductase (A-specific) (EAR8M10x)
   8-methyl-trans-dec-2-enoyl-ACP + proton + Nicotinamide adenine dinucleotide - reduced -> 8-methyl-decanoyl-ACP + Nicotinamide adenine dinucleotide  (cytosol)
   Genes: unknown gene

95. 8-methyl-decanoyl-ACPmalonyl-[acyl-carrier-protein] C-acyltransferase (decarboxylating) (3OAS8M10)
   8-methyl-decanoyl-ACP + proton + Malonyl-[acyl-carrier protein] -> 10-methyl-3-oxo-dodecanoyl-ACP + acyl carrier protein + carbon dioxide  (cytosol)
   Genes: g.242244.CDS.602 and g.242244.CDS.411

96. 10-methyl-3-oxo-dodecanoyl-ACPNADP+ oxidoreductase (3OAR10M12)
   10-methyl-3-oxo-dodecanoyl-ACP + proton + Nicotinamide adenine dinucleotide phosphate - reduced <-> 10-methyl-3-hydroxy-dodecanoyl-ACP + Nicotinamide adenine dinucleotide phosphate  (cytosol)
   Genes: g.242244.CDS.658

97. 4-methyl-pentanoyl-ACPmalonyl-[acyl-carrier-protein] C-acyltransferase (decarboxylating) (3OAS4M5)
   4-methyl-pentanoyl-ACP + proton + Malonyl-[acyl-carrier protein] -> 6-methyl-3-oxo-heptanoyl-ACP + acyl carrier protein + carbon dioxide  (cytosol)
   Genes: g.242244.CDS.411 and g.242244.CDS.602

98. 6-methyl-3-oxo-heptanoyl-ACPNADP+ oxidoreductase (3OAR6M7)
   6-methyl-3-oxo-heptanoyl-ACP + proton + Nicotinamide adenine dinucleotide phosphate - reduced <-> 6-methyl-3-hydroxy-heptanoyl-ACP + Nicotinamide adenine dinucleotide phosphate  (cytosol)
   Genes: g.242244.CDS.658

99. 3-oxoacyl-[acyl-carrier-protein] synthase (n-C6:0) (3OAS60), EC 2.3.1.86
   Butyryl-ACP (n-C4:0ACP) + proton + Malonyl-[acyl-carrier protein] -> 3-Oxohexanoyl-[acyl-carrier protein] + acyl carrier protein + carbon dioxide  (cytosol)
   Genes: g.242244.CDS.411 and g.242244.CDS.602

100. 3-oxoacyl-[acyl-carrier-protein] reductase (n-C6:0) (3OAR60), EC 1.1.1.100, 2.3.1.-, 2.3.1.85
   3-Oxohexanoyl-[acyl-carrier protein] + proton + Nicotinamide adenine dinucleotide phosphate - reduced <-> (R)-3-Hydroxyhexanoyl-[acyl-carrier protein] + Nicotinamide adenine dinucleotide phosphate  (cytosol)
   Genes: g.242244.CDS.658

101. 6-methyl-heptanoyl-ACPmalonyl-[acyl-carrier-protein] C-acyltransferase (decarboxylating) (3OAS6M7)
   6-methyl-heptanoyl-ACP + proton + Malonyl-[acyl-carrier protein] -> 8-methyl-3-oxo-nonanoyl-ACP + acyl carrier protein + carbon dioxide  (cytosol)
   Genes: g.242244.CDS.602 and g.242244.CDS.411

102. 8-methyl-3-oxo-nonanoyl-ACPNADP+ oxidoreductase (3OAR8M9)
   8-methyl-3-oxo-nonanoyl-ACP + proton + Nicotinamide adenine dinucleotide phosphate - reduced <-> 8-methyl-3-hydroxy-nonanoyl-ACP + Nicotinamide adenine dinucleotide phosphate  (cytosol)
   Genes: g.242244.CDS.658

103. 3-oxoacyl-[acyl-carrier-protein] synthase (n-C8:0) (3OAS80), EC 2.3.1.86
   proton + Hexanoyl-ACP (n-C6:0ACP) + Malonyl-[acyl-carrier protein] -> 3-Oxooctanoyl-[acyl-carrier protein] + acyl carrier protein + carbon dioxide  (cytosol)
   Genes: g.242244.CDS.411 and g.242244.CDS.602

104. 3-oxoacyl-[acyl-carrier-protein] reductase (n-C8:0) (3OAR80), EC 1.1.1.100, 2.3.1.-, 2.3.1.85
   3-Oxooctanoyl-[acyl-carrier protein] + proton + Nicotinamide adenine dinucleotide phosphate - reduced <-> (R)-3-Hydroxyoctanoyl-[acyl-carrier protein] + Nicotinamide adenine dinucleotide phosphate  (cytosol)
   Genes: g.242244.CDS.658

105. 8-methyl-nonanoyl-ACPmalonyl-[acyl-carrier-protein] C-acyltransferase (decarboxylating) (3OAS8M9)
   8-methyl-nonanoyl-ACP + proton + Malonyl-[acyl-carrier protein] -> 10-methyl-3-oxo-undecanoyl-ACP + acyl carrier protein + carbon dioxide  (cytosol)
   Genes: g.242244.CDS.411 and g.242244.CDS.602

106. 10-methyl-3-oxo-undecanoyl-ACPNADP+ oxidoreductase (3OAR10M11)
   10-methyl-3-oxo-undecanoyl-ACP + proton + Nicotinamide adenine dinucleotide phosphate - reduced <-> 10-methyl-3-hydroxy-undecanoyl-ACP + Nicotinamide adenine dinucleotide phosphate  (cytosol)
   Genes: g.242244.CDS.658

107. beta-ketoacyl-ACP synthase (KAS14), EC 2.3.1.-, 2.3.1.179, 2.3.1.180
   Acetyl-ACP + proton + Malonyl-[acyl-carrier protein] -> acyl carrier protein + Acetoacetyl-ACP + carbon dioxide  (cytosol)
   Genes: g.242244.CDS.411 and g.242244.CDS.602

108. 3-oxoacyl-[acyl-carrier-protein] reductase (n-C4:0) (3OAR40), EC 1.1.1.100
   Acetoacetyl-ACP + proton + Nicotinamide adenine dinucleotide phosphate - reduced <-> (3R)-3-Hydroxyacyl-[acyl-carrier protein] + Nicotinamide adenine dinucleotide phosphate  (cytosol)
   Genes: g.242244.CDS.658

109. 3-hydroxy-palmetoyl-ACP synthesis (KAS_HP)
   2 proton + Malonyl-[acyl-carrier protein] + Myristoyl-ACP (n-C14:0ACP) + Nicotinamide adenine dinucleotide phosphate - reduced -> R-3-hydroxypalmitoyl-[acyl-carrier protein] + acyl carrier protein + carbon dioxide + Nicotinamide adenine dinucleotide phosphate  (cytosol)